6-hydroxymethyl-dihydropterin diphosphate biosynthesis IV (Plasmodium) in Bifidobacterium adolescentis
Subsystem of protein (wtscott31/megasphaera-mjr8396c-gem), a genome-scale metabolic model of Bifidobacterium adolescentis. It holds 5 reactions and 1 gene.

1. GTP 7,8-8,9-dihydrolase, EC 3.5.4.16
   H2O + GTP -> 2 H+ + Formate + 7,8-Dihydroneopterin 3'-triphosphate  (cytosol)
   Genes: WP_038444154.1

2. formamidopyrimidine nucleoside triphosphate amidohydrolase, EC 3.5.4.16
   H2O + Formamidopyrimidine nucleoside triphosphate <-> H+ + Formate + 2,5-Diaminopyrimidine nucleoside triphosphate  (cytosol)
   Genes: WP_038444154.1

3. 2,5-Diaminopyrimidine nucleoside triphosphate mutase, EC 3.5.4.16
   2,5-Diaminopyrimidine nucleoside triphosphate <-> 2,5-Diamino-6-(5'-triphosphoryl-3',4'-trihydroxy-2'-oxopentyl)- amino-4-oxopyrimidine  (cytosol)
   Genes: WP_038444154.1

4. 2-Amino-4-hydroxy-6-(erythro-1,2,3-trihydroxypropyl) dihydropteridine triphosphate hydrolase, EC 3.5.4.16
   2,5-Diamino-6-(5'-triphosphoryl-3',4'-trihydroxy-2'-oxopentyl)- amino-4-oxopyrimidine -> H2O + 7,8-Dihydroneopterin 3'-triphosphate  (cytosol)
   Genes: WP_038444154.1

5. GTP 8,9-hydrolase, EC 3.5.4.16
   H2O + GTP -> H+ + Formamidopyrimidine nucleoside triphosphate  (cytosol)
   Genes: WP_038444154.1